# Carbon metabolism - Streptomyces sp. 769
KEGG pathway stre01200
Organism: Streptomyces sp. 769 (Prokaryotes > Bacteria > Actinomycetota > Streptomyces)
Projected from a reference pathway through KEGG orthologs, so not all of it need apply to this organism.
Class: Pathway map

[Pentose phosphate pathway (Pentose phosphate cycle) (module M00004, complete in this genome)]
(1) beta-D-Glucose 6-phosphate => D-Glucono-1,5-lactone 6-phosphate. beta-D-Glucose 6-phosphate + NADP+ <=> D-Glucono-1,5-lactone 6-phosphate + NADPH + H+ (R02736, EC 1.1.1.363, 1.1.1.49). Catalysed by glucose-6-phosphate 1-dehydrogenase: GZL_06598. Alternatively: beta-D-Glucose 6-phosphate + NAD+ <=> D-Glucono-1,5-lactone 6-phosphate + NADH + H+ (R10907, EC 1.1.1.363). Catalysed by glucose-6-phosphate 1-dehydrogenase: GZL_06598.
(2) D-Glucono-1,5-lactone 6-phosphate => 6-Phospho-D-gluconate. D-Glucono-1,5-lactone 6-phosphate + H2O <=> 6-Phospho-D-gluconate (R02035, EC 3.1.1.31). Catalysed by 6-phosphogluconolactonase: GZL_06596; 6-phosphogluconolactonase: GZL_01926.
(3) 6-Phospho-D-gluconate => D-Ribulose 5-phosphate. 6-Phospho-D-gluconate + NADP+ <=> D-Ribulose 5-phosphate + CO2 + NADPH + H+ (R01528, EC 1.1.1.44). Catalysed by 6-phosphogluconate dehydrogenase: GZL_04682. Alternatively: 6-Phospho-D-gluconate + NAD+ <=> D-Ribulose 5-phosphate + CO2 + NADH + H+ (R10221, EC 1.1.1.343). Catalysed by 6-phosphogluconate dehydrogenase: GZL_04682.
(4) D-Ribulose 5-phosphate <=> D-Xylulose 5-phosphate (R01529, EC 5.1.3.1). Catalysed by ribulose-phosphate 3-epimerase: GZL_07230.
(5) From the product of step 3: D-Ribulose 5-phosphate <=> D-Ribose 5-phosphate. D-Ribose 5-phosphate <=> D-Ribulose 5-phosphate (R01056, EC 5.3.1.6). Catalysed by ribose 5-phosphate isomerase B: GZL_05781.
(6) D-Ribose 5-phosphate + D-Xylulose 5-phosphate <=> Sedoheptulose 7-phosphate + D-Glyceraldehyde 3-phosphate. Sedoheptulose 7-phosphate + D-Glyceraldehyde 3-phosphate <=> D-Ribose 5-phosphate + D-Xylulose 5-phosphate (R01641, EC 2.2.1.1). Catalysed by transketolase: GZL_01957, GZL_01958, GZL_06600, GZL_08225.
(7) Sedoheptulose 7-phosphate + D-Glyceraldehyde 3-phosphate <=> D-Erythrose 4-phosphate + D-Fructose 6-phosphate (R08575, EC 2.2.1.2). Catalysed by transaldolase: GZL_06599.
(8) D-Erythrose 4-phosphate + D-Xylulose 5-phosphate <=> D-Fructose 6-phosphate + D-Glyceraldehyde 3-phosphate. D-Fructose 6-phosphate + D-Glyceraldehyde 3-phosphate <=> D-Erythrose 4-phosphate + D-Xylulose 5-phosphate (R01067, EC 2.2.1.1). Catalysed by transketolase: GZL_01957, GZL_01958, GZL_06600, GZL_08225.
(9) D-Fructose 6-phosphate <=> alpha-D-Glucose 6-phosphate. alpha-D-Glucose 6-phosphate <=> D-Fructose 6-phosphate (R13199, EC 5.3.1.9). Catalysed by glucose-6-phosphate isomerase: GZL_06595.
(10) alpha-D-Glucose 6-phosphate <=> beta-D-Glucose 6-phosphate (R02739, EC 5.3.1.9). Catalysed by glucose-6-phosphate isomerase: GZL_06595.

[Glycolysis (Embden-Meyerhof pathway), glucose => pyruvate (module M00001, complete in this genome)]
(1) alpha-D-Glucose => alpha-D-Glucose 6-phosphate. ATP + alpha-D-Glucose <=> ADP + alpha-D-Glucose 6-phosphate (R01786, EC 2.7.1.2). Catalysed by glucokinase: GZL_02579, GZL_04053, GZL_06390, GZL_07326. Alternatively: Polyphosphate + alpha-D-Glucose <=> Polyphosphate + alpha-D-Glucose 6-phosphate (R02189, EC 2.7.1.63). Catalysed by polyphosphate glucokinase: GZL_03616.
(2) alpha-D-Glucose 6-phosphate <=> D-Fructose 6-phosphate. Reaction R13199 (GZL_06595), as in step 9 of module M00004.
(3) D-Fructose 6-phosphate => D-Fructose 1,6-bisphosphate. ATP + D-Fructose 6-phosphate <=> ADP + D-Fructose 1,6-bisphosphate (R00756, EC 2.7.1.11). Catalysed by ATP-dependent phosphofructokinase / diphosphate-dependent phosphofructokinase: GZL_01316, GZL_03324, GZL_06397.
(4) D-Fructose 1,6-bisphosphate <=> Glycerone phosphate + D-Glyceraldehyde 3-phosphate (R01068, EC 4.1.2.13). Catalysed by fructose-bisphosphate aldolase, class II: GZL_02036, GZL_04844.
(5) Glycerone phosphate <=> D-Glyceraldehyde 3-phosphate. D-Glyceraldehyde 3-phosphate <=> Glycerone phosphate (R01015, EC 5.3.1.1). Catalysed by triosephosphate isomerase (TIM): GZL_06591.
(6) D-Glyceraldehyde 3-phosphate <=> 3-Phospho-D-glyceroyl phosphate. D-Glyceraldehyde 3-phosphate + Orthophosphate + NAD+ <=> 3-Phospho-D-glyceroyl phosphate + NADH + H+ (R01061, EC 1.2.1.12). Catalysed by glyceraldehyde 3-phosphate dehydrogenase (phosphorylating): GZL_06589, GZL_07829.
(7) 3-Phospho-D-glyceroyl phosphate <=> 3-Phospho-D-glycerate. ATP + 3-Phospho-D-glycerate <=> ADP + 3-Phospho-D-glyceroyl phosphate (R01512, EC 2.7.2.3). Catalysed by phosphoglycerate kinase: GZL_06590.
(8) 3-Phospho-D-glycerate <=> 2-Phospho-D-glycerate. 2-Phospho-D-glycerate <=> 3-Phospho-D-glycerate (R01518, EC 5.4.2.11). Catalysed by 2,3-bisphosphoglycerate-dependent phosphoglycerate mutase: GZL_04104.
(9) 2-Phospho-D-glycerate <=> Phosphoenolpyruvate. 2-Phospho-D-glycerate <=> Phosphoenolpyruvate + H2O (R00658, EC 4.2.1.11). Catalysed by enolase 1/2/3: GZL_05363.
(10) Phosphoenolpyruvate => Pyruvate. ATP + Pyruvate <=> ADP + Phosphoenolpyruvate (R00200, EC 2.7.1.40). Catalysed by pyruvate kinase: GZL_03327, GZL_06524.

[Citrate cycle (TCA cycle, Krebs cycle) (module M00009, complete in this genome)]
(1) Acetyl-CoA + Oxaloacetate <=> Citrate. Citrate + CoA <=> Acetyl-CoA + H2O + Oxaloacetate (R00351, EC 2.3.3.1). Catalysed by citrate synthase: GZL_03966, GZL_05687.
(2) Citrate => Isocitrate. Citrate <=> cis-Aconitate + H2O (R01325, EC 4.2.1.3). Catalysed by aconitate hydratase: GZL_02802. Then: Isocitrate <=> cis-Aconitate + H2O (R01900, EC 4.2.1.3). Catalysed by aconitate hydratase: GZL_02802. Alternatively: Citrate <=> Isocitrate (R01324, EC 4.2.1.3). Catalysed by aconitate hydratase: GZL_02802.
(3) Isocitrate => 2-Oxoglutarate. Isocitrate + NADP+ <=> Oxalosuccinate + NADPH + H+ (R01899, EC 1.1.1.42). Catalysed by isocitrate dehydrogenase: GZL_03870, GZL_07229. Then: Oxalosuccinate <=> 2-Oxoglutarate + CO2 (R00268, EC 1.1.1.42). Catalysed by isocitrate dehydrogenase: GZL_03870, GZL_07229. Alternatively: Isocitrate + NADP+ <=> 2-Oxoglutarate + CO2 + NADPH + H+ (R00267, EC 1.1.1.42). Catalysed by isocitrate dehydrogenase: GZL_03870, GZL_07229.
(4) 2-Oxoglutarate + Enzyme N6-(lipoyl)lysine => [Dihydrolipoyllysine-residue succinyltransferase] S-succinyldihydrolipoyllysine. 2-Oxoglutarate + Thiamin diphosphate <=> 3-Carboxy-1-hydroxypropyl-ThPP + CO2 (R00621, EC 1.2.4.2). Catalysed by multifunctional 2-oxoglutarate metabolism enzyme: GZL_03424. Then: 3-Carboxy-1-hydroxypropyl-ThPP + Enzyme N6-(lipoyl)lysine <=> [Dihydrolipoyllysine-residue succinyltransferase] S-succinyldihydrolipoyllysine + Thiamin diphosphate (R03316, EC 1.2.4.2). Catalysed by multifunctional 2-oxoglutarate metabolism enzyme: GZL_03424. Alternatively: 2-Oxoglutarate + Enzyme N6-(lipoyl)lysine <=> [Dihydrolipoyllysine-residue succinyltransferase] S-succinyldihydrolipoyllysine + CO2 (R01700, EC 1.2.4.2). Catalysed by multifunctional 2-oxoglutarate metabolism enzyme: GZL_03424.
(5) [Dihydrolipoyllysine-residue succinyltransferase] S-succinyldihydrolipoyllysine => Succinyl-CoA + Enzyme N6-(dihydrolipoyl)lysine. Succinyl-CoA + Enzyme N6-(dihydrolipoyl)lysine <=> CoA + [Dihydrolipoyllysine-residue succinyltransferase] S-succinyldihydrolipoyllysine (R02570, EC 2.3.1.61). Catalysed by multifunctional 2-oxoglutarate metabolism enzyme: GZL_03424.
(6) Enzyme N6-(dihydrolipoyl)lysine => Enzyme N6-(lipoyl)lysine. Enzyme N6-(dihydrolipoyl)lysine + NAD+ <=> Enzyme N6-(lipoyl)lysine + NADH + H+ (R07618, EC 1.8.1.4). Catalysed by dihydrolipoyl dehydrogenase: GZL_02733, GZL_06340, GZL_08404.
Alternative to steps 4-5: 2-Oxoglutarate <=> Succinyl-CoA. 2 Reduced ferredoxin + Succinyl-CoA + CO2 + 2 H+ <=> 2 Oxidized ferredoxin + 2-Oxoglutarate + CoA (R01197, EC 1.2.7.11, 1.2.7.3). Catalysed by 2-oxoglutarate/2-oxoacid ferredoxin oxidoreductase subunit alpha: GZL_05028; 2-oxoglutarate/2-oxoacid ferredoxin oxidoreductase subunit beta: GZL_05027.
(7) Succinyl-CoA <=> Succinate. ATP + Succinate + CoA <=> ADP + Orthophosphate + Succinyl-CoA (R00405, EC 6.2.1.5). Catalysed by succinyl-CoA synthetase alpha subunit: GZL_03880; succinyl-CoA synthetase beta subunit: GZL_03881.
(8) Succinate <=> Fumarate. Quinone + Succinate <=> Hydroquinone + Fumarate (R02164, EC 1.3.5.1). Catalysed by succinate dehydrogenase flavoprotein subunit: GZL_03601, GZL_03823, GZL_06476; succinate dehydrogenase iron-sulfur subunit: GZL_03602, GZL_03824, GZL_06475; succinate dehydrogenase cytochrome b subunit: GZL_03821, GZL_06477; succinate dehydrogenase membrane anchor subunit: GZL_03822.
(9) Fumarate <=> (S)-Malate. (S)-Malate <=> Fumarate + H2O (R01082, EC 4.2.1.2). Catalysed by fumarate hydratase, class I: GZL_03626; fumarate hydratase, class II: GZL_03634.
(10) (S)-Malate <=> Oxaloacetate. (S)-Malate + NAD+ <=> Oxaloacetate + NADH + H+ (R00342, EC 1.1.1.37). Catalysed by malate dehydrogenase: GZL_03869.

[Glyoxylate cycle (module M00012, complete in this genome)]
(1) Acetyl-CoA + Oxaloacetate <=> Citrate. Reaction R00351 (GZL_03966, GZL_05687), as in step 1 of module M00009.
(2) Citrate => cis-Aconitate. Reaction R01325 (GZL_02802), as in step 2 of module M00009.
(3) cis-Aconitate => Isocitrate. Reaction R01900 (GZL_02802), as in step 2 of module M00009.
(4) Isocitrate => Glyoxylate. Isocitrate <=> Succinate + Glyoxylate (R00479, EC 4.1.3.1). Catalysed by isocitrate/methylisocitrate lyase: GZL_08179.
(5) Acetyl-CoA + Glyoxylate => (S)-Malate. (S)-Malate + CoA <=> Acetyl-CoA + H2O + Glyoxylate (R00472, EC 2.3.3.9). Catalysed by malate synthase: GZL_02604, GZL_08177. Alternatively: L-Malyl-CoA <=> Acetyl-CoA + Glyoxylate (R00473, EC 4.1.3.24). Catalysed by malyl-CoA/(S)-citramalyl-CoA lyase: GZL_04819. Then: L-Malyl-CoA + H2O <=> (S)-Malate + CoA (R10612). No gene is listed for this reaction.
(6) (S)-Malate <=> Oxaloacetate. Reaction R00342 (GZL_03869), as in step 10 of module M00009.

[Glycine cleavage system (module M00621, complete in this genome)]
(1) Glycine + Lipoylprotein <=> [Protein]-S8-aminomethyldihydrolipoyllysine + CO2 (R03425, EC 1.4.4.2). Catalysed by glycine cleavage system P protein (glycine dehydrogenase): GZL_07484.
(2) [Protein]-S8-aminomethyldihydrolipoyllysine + Tetrahydrofolate <=> Dihydrolipoylprotein + 5,10-Methylenetetrahydrofolate + Ammonia (R04125, EC 2.1.2.10). Catalysed by glycine cleavage system T protein (aminomethyltransferase): GZL_03278.
(3) Dihydrolipoylprotein => Lipoylprotein. Dihydrolipoylprotein + NAD+ <=> Lipoylprotein + NADH + H+ (R03815, EC 1.8.1.4). Catalysed by dihydrolipoyl dehydrogenase: GZL_02733, GZL_06340, GZL_08404.
(4) From the substrate of step 2: Glycine + Tetrahydrofolate => Ammonia + 5,10-Methylenetetrahydrofolate. Glycine + Tetrahydrofolate + NAD+ <=> 5,10-Methylenetetrahydrofolate + Ammonia + CO2 + NADH + H+ (R01221, EC 1.4.1.27). Catalysed by glycine cleavage system P protein (glycine dehydrogenase): GZL_07484; dihydrolipoyl dehydrogenase: GZL_02733, GZL_06340, GZL_08404; glycine cleavage system T protein (aminomethyltransferase): GZL_03278; glycine cleavage system H protein: GZL_03279.

[Serine biosynthesis, glycerate-3P => serine (module M00020, complete in this genome)]
(1) 3-Phospho-D-glycerate => 3-Phosphonooxypyruvate. 3-Phospho-D-glycerate + NAD+ <=> 3-Phosphonooxypyruvate + NADH + H+ (R01513, EC 1.1.1.95). Catalysed by D-3-phosphoglycerate dehydrogenase / 2-oxoglutarate reductase: GZL_01852, GZL_03226.
(2) 3-Phosphonooxypyruvate => O-Phospho-L-serine. O-Phospho-L-serine + 2-Oxoglutarate <=> 3-Phosphonooxypyruvate + L-Glutamate (R04173, EC 2.6.1.52). Catalysed by phosphoserine aminotransferase: GZL_03988.
(3) O-Phospho-L-serine => L-Serine. O-Phospho-L-serine + H2O <=> L-Serine + Orthophosphate (R00582, EC 3.1.3.3). Catalysed by phosphoserine phosphatase: GZL_04634, GZL_06704.

[Propanoyl-CoA metabolism, propanoyl-CoA => succinyl-CoA (module M00741, complete in this genome)]
(1) Propanoyl-CoA => (S)-Methylmalonyl-CoA. ATP + Propanoyl-CoA + HCO3- <=> ADP + Orthophosphate + (S)-Methylmalonyl-CoA (R01859, EC 6.4.1.3). Catalysed by propionyl-CoA carboxylase alpha subunit: GZL_03971; propionyl-CoA carboxylase beta subunit: GZL_03747; acetyl-CoA/propionyl-CoA/long-chain acyl-CoA carboxylase, biotin carboxylase, biotin carboxyl carrier protein: GZL_03756; acyl-CoA carboxylase epsilon subunit: GZL_03748.
(2) (S)-Methylmalonyl-CoA => (R)-Methylmalonyl-CoA. (R)-Methylmalonyl-CoA <=> (S)-Methylmalonyl-CoA (R02765, EC 5.1.99.1). Catalysed by methylmalonyl-CoA/ethylmalonyl-CoA epimerase: GZL_03350.
(3) (R)-Methylmalonyl-CoA <=> Succinyl-CoA (R00833, EC 5.4.99.2). Catalysed by methylmalonyl-CoA mutase: GZL_02056, GZL_02057; methylmalonyl-CoA mutase, N-terminal domain: GZL_03814.

[Phosphate acetyltransferase-acetate kinase pathway, acetyl-CoA => acetate (module M00579, complete in this genome)]
(1) Acetyl-CoA <=> Acetyl phosphate. Acetyl-CoA + Orthophosphate <=> CoA + Acetyl phosphate (R00230, EC 2.3.1.8). Catalysed by phosphate acetyltransferase: GZL_03325.
(2) Acetyl phosphate <=> Acetate. ATP + Acetate <=> ADP + Acetyl phosphate (R00315, EC 2.7.2.1). Catalysed by acetate kinase: GZL_03326.

[Reductive pentose phosphate cycle (Calvin cycle) (module M00165, partly present)]
(1) CO2 + D-Ribulose 1,5-bisphosphate => 3-Phospho-D-glycerate. Reaction R00024. No gene is listed for this step.
(2) 3-Phospho-D-glycerate <=> 3-Phospho-D-glyceroyl phosphate. Reaction R01512 (GZL_06590), as in step 7 of module M00001.
(3) 3-Phospho-D-glyceroyl phosphate <=> D-Glyceraldehyde 3-phosphate. Reaction R01061 (GZL_06589, GZL_07829), as in step 6 of module M00001.
(4) D-Glyceraldehyde 3-phosphate <=> Glycerone phosphate. Reaction R01015 (GZL_06591), as in step 5 of module M00001.
(5) D-Glyceraldehyde 3-phosphate + Glycerone phosphate <=> D-Fructose 1,6-bisphosphate. Reaction R01068 (GZL_02036, GZL_04844), as in step 4 of module M00001.
(6) D-Fructose 1,6-bisphosphate => D-Fructose 6-phosphate. D-Fructose 1,6-bisphosphate + H2O <=> D-Fructose 6-phosphate + Orthophosphate (R00762, EC 3.1.3.11). Catalysed by fructose-1,6-bisphosphatase II: GZL_03623.
(7) D-Fructose 6-phosphate + D-Glyceraldehyde 3-phosphate <=> D-Erythrose 4-phosphate + D-Xylulose 5-phosphate. Reaction R01067 (GZL_01957, GZL_01958, GZL_06600, GZL_08225), as in step 8 of module M00004.
(8) D-Erythrose 4-phosphate + Glycerone phosphate => Sedoheptulose 1,7-bisphosphate. Sedoheptulose 1,7-bisphosphate <=> Glycerone phosphate + D-Erythrose 4-phosphate (R01829, EC 4.1.2.13). Catalysed by fructose-bisphosphate aldolase, class II: GZL_02036, GZL_04844.
(9) From the product of step 7: D-Erythrose 4-phosphate + D-Fructose 6-phosphate <=> Sedoheptulose 7-phosphate + D-Glyceraldehyde 3-phosphate. Reaction R08575 (GZL_06599), as in step 7 of module M00004.
(10) From the product of step 8: Sedoheptulose 1,7-bisphosphate => Sedoheptulose 7-phosphate. Reaction R01845. No gene is listed for this step.
(11) Sedoheptulose 7-phosphate + D-Glyceraldehyde 3-phosphate <=> D-Ribose 5-phosphate + D-Xylulose 5-phosphate. Reaction R01641 (GZL_01957, GZL_01958, GZL_06600, GZL_08225), as in step 6 of module M00004.
(12) D-Ribose 5-phosphate <=> D-Ribulose 5-phosphate. Reaction R01056 (GZL_05781), as in step 5 of module M00004.
(13) From the product of step 11: D-Xylulose 5-phosphate <=> D-Ribulose 5-phosphate. Reaction R01529 (GZL_07230), as in step 4 of module M00004.
(14) D-Ribulose 5-phosphate => D-Ribulose 1,5-bisphosphate. Reaction R01523. No gene is listed for this step.

[Reductive citrate cycle (Arnon-Buchanan cycle) (module M00173, partly present)]
(1) Acetyl-CoA <=> Pyruvate. 2 Reduced ferredoxin + Acetyl-CoA + CO2 + 2 H+ <=> 2 Oxidized ferredoxin + Pyruvate + CoA (R01196, EC 1.2.7.11). Catalysed by 2-oxoglutarate/2-oxoacid ferredoxin oxidoreductase subunit alpha: GZL_05028; 2-oxoglutarate/2-oxoacid ferredoxin oxidoreductase subunit beta: GZL_05027.
(2) Pyruvate => Phosphoenolpyruvate. ATP + Pyruvate + Orthophosphate <=> AMP + Phosphoenolpyruvate + Diphosphate (R00206, EC 2.7.9.1). Catalysed by pyruvate, orthophosphate dikinase: GZL_05905.
(3) Phosphoenolpyruvate => Oxaloacetate. Orthophosphate + Oxaloacetate <=> H2O + Phosphoenolpyruvate + CO2 (R00345, EC 4.1.1.31). Catalysed by phosphoenolpyruvate carboxylase: GZL_05327.
(4) Oxaloacetate <=> (S)-Malate. Reaction R00342 (GZL_03869), as in step 10 of module M00009.
(5) (S)-Malate <=> Fumarate. Reaction R01082 (GZL_03626, GZL_03634), as in step 9 of module M00009.
(6) Fumarate <=> Succinate. Reaction R02164 (GZL_03601, GZL_03823, GZL_06476, GZL_03602, GZL_03824, GZL_06475, GZL_03821, GZL_06477, GZL_03822), as in step 8 of module M00009.
(7) Succinate <=> Succinyl-CoA. Reaction R00405 (GZL_03880, GZL_03881), as in step 7 of module M00009.
(8) Succinyl-CoA <=> 2-Oxoglutarate. Reaction R01197 (GZL_05028, GZL_05027), as in the alternative to steps 4-5 of module M00009.
(9) 2-Oxoglutarate <=> Isocitrate. Reaction R00267 (GZL_03870, GZL_07229), as in step 3 of module M00009.
(10) Isocitrate => cis-Aconitate. Reaction R01900 (GZL_02802), as in step 2 of module M00009.
(11) cis-Aconitate => Citrate. Reaction R01325 (GZL_02802), as in step 2 of module M00009.
(12) Citrate => (3S)-Citryl-CoA. Reaction R01322. No gene is listed for this step.
(13) (3S)-Citryl-CoA => Oxaloacetate + Acetyl-CoA. Reaction R00354. No gene is listed for this step.

[Ethylmalonyl pathway (module M00373, partly present)]
(1) Acetyl-CoA <=> Acetoacetyl-CoA. 2 Acetyl-CoA <=> CoA + Acetoacetyl-CoA (R00238, EC 2.3.1.9). Catalysed by acetyl-CoA C-acetyltransferase: GZL_01214, GZL_02024, GZL_03349, GZL_05376, GZL_06168, GZL_07424.
(2) Acetoacetyl-CoA <=> (R)-3-Hydroxybutanoyl-CoA. Reaction R01977. No gene is listed for this step.
(3) (R)-3-Hydroxybutanoyl-CoA <=> Crotonoyl-CoA. Reaction R03027. No gene is listed for this step.
(4) Crotonoyl-CoA => (2S)-Ethylmalonyl-CoA. Reaction R09291. No gene is listed for this step.
(5) (2S)-Ethylmalonyl-CoA <=> (2R)-Ethylmalonyl-CoA (R09979, EC 5.1.99.1). Catalysed by methylmalonyl-CoA/ethylmalonyl-CoA epimerase: GZL_03350.
(6) (2R)-Ethylmalonyl-CoA <=> (2S)-Methylsuccinyl-CoA (R09292, EC 5.4.99.63). Catalysed by ethylmalonyl-CoA mutase: GZL_02324.
(7) (2S)-Methylsuccinyl-CoA => 2-Methylfumaryl-CoA. Reaction R09293. No gene is listed for this step.
(8) 2-Methylfumaryl-CoA <=> L-erythro-3-Methylmalyl-CoA. Reaction R05076. No gene is listed for this step.
(9) L-erythro-3-Methylmalyl-CoA <=> Propanoyl-CoA + Glyoxylate. Propanoyl-CoA + Glyoxylate <=> L-erythro-3-Methylmalyl-CoA (R00934, EC 4.1.3.24). Catalysed by malyl-CoA/(S)-citramalyl-CoA lyase: GZL_04819.
(10) Glyoxylate <=> L-Malyl-CoA. Reaction R00473 (GZL_04819), as in step 5 of module M00012.
(11) L-Malyl-CoA => (S)-Malate. Reaction R10612. No gene is listed for this step.
(12) From the product of step 9: Propanoyl-CoA => (S)-Methylmalonyl-CoA. Reaction R01859 (GZL_03971, GZL_03747, GZL_03756, GZL_03748), as in step 1 of module M00741.
(13) (S)-Methylmalonyl-CoA => (R)-Methylmalonyl-CoA. Reaction R02765 (GZL_03350), as in step 2 of module M00741.
(14) (R)-Methylmalonyl-CoA => Succinyl-CoA. Reaction R00833 (GZL_02056, GZL_02057, GZL_03814), as in step 3 of module M00741.

[Semi-phosphorylative Entner-Doudoroff pathway, gluconate => glycerate-3P (module M00308, partly present)]
(1) D-Gluconic acid => 2-Dehydro-3-deoxy-D-gluconate. Reaction R01538. No gene is listed for this step.
(2) 2-Dehydro-3-deoxy-D-gluconate => 2-Dehydro-3-deoxy-6-phospho-D-gluconate. ATP + 2-Dehydro-3-deoxy-D-gluconate <=> ADP + 2-Dehydro-3-deoxy-6-phospho-D-gluconate (R01541, EC 2.7.1.45). Catalysed by 2-dehydro-3-deoxygluconokinase: GZL_03680, GZL_06131.
(3) 2-Dehydro-3-deoxy-6-phospho-D-gluconate <=> D-Glyceraldehyde 3-phosphate + Pyruvate (R05605, EC 4.1.2.14). Catalysed by 2-dehydro-3-deoxyphosphogluconate aldolase / (4S)-4-hydroxy-2-oxoglutarate aldolase: GZL_02587, GZL_06218.
(4) D-Glyceraldehyde 3-phosphate <=> 3-Phospho-D-glyceroyl phosphate. Reaction R01061 (GZL_06589, GZL_07829), as in step 6 of module M00001.
(5) 3-Phospho-D-glyceroyl phosphate <=> 3-Phospho-D-glycerate. Reaction R01512 (GZL_06590), as in step 7 of module M00001.

[Further reactions]
Acetyl-CoA => Malonyl-CoA. ATP + Acetyl-CoA + HCO3- <=> ADP + Orthophosphate + Malonyl-CoA (R00742, EC 6.4.1.2). Catalysed by acetyl-CoA/propionyl-CoA/long-chain acyl-CoA carboxylase, biotin carboxylase, biotin carboxyl carrier protein: GZL_03756.
3-Hydroxypropionyl-CoA => Propenoyl-CoA. 3-Hydroxypropionyl-CoA <=> Propenoyl-CoA + H2O (R03045, EC 4.2.1.17). Catalysed by 3-hydroxyacyl-CoA dehydrogenase / enoyl-CoA hydratase / 3-hydroxybutyryl-CoA epimerase: GZL_02023.
(3S)-Citramalyl-CoA <=> Acetyl-CoA + Pyruvate (R00237, EC 4.1.3.25). Catalysed by malyl-CoA/(S)-citramalyl-CoA lyase: GZL_04819.
Crotonoyl-CoA <=> (S)-3-Hydroxybutanoyl-CoA. (S)-3-Hydroxybutanoyl-CoA <=> Crotonoyl-CoA + H2O (R03026, EC 4.2.1.17). Catalysed by 3-hydroxyacyl-CoA dehydrogenase / enoyl-CoA hydratase / 3-hydroxybutyryl-CoA epimerase: GZL_02023.
(S)-3-Hydroxybutanoyl-CoA <=> Acetoacetyl-CoA. (S)-3-Hydroxybutanoyl-CoA + NAD+ <=> Acetoacetyl-CoA + NADH + H+ (R01975, EC 1.1.1.35). Catalysed by 3-hydroxyacyl-CoA dehydrogenase / enoyl-CoA hydratase / 3-hydroxybutyryl-CoA epimerase: GZL_02023.
Hydrogen peroxide => Oxygen. 2 Hydrogen peroxide <=> Oxygen + 2 H2O (R00009, EC 1.11.1.6). Catalysed by catalase: GZL_02622, GZL_03497.
Glycine => L-Serine. 5,10-Methylenetetrahydrofolate + Glycine + H2O <=> Tetrahydrofolate + L-Serine (R00945, EC 2.1.2.1). Catalysed by glycine hydroxymethyltransferase: GZL_03280, GZL_03382, GZL_03838, GZL_08949.
(S)-Malate <=> Pyruvate. (S)-Malate + NAD+ <=> Pyruvate + CO2 + NADH + H+ (R00214, EC 1.1.1.38). Catalysed by malate dehydrogenase (oxaloacetate-decarboxylating): GZL_03434, GZL_05508.
Acetate => Acetyl-CoA. ATP + Acetate + CoA <=> AMP + Diphosphate + Acetyl-CoA (R00235, EC 6.2.1.1). Catalysed by acetyl-CoA synthetase: GZL_04365.
10-Formyltetrahydrofolate => 5,10-Methenyltetrahydrofolate. 5,10-Methenyltetrahydrofolate + H2O <=> 10-Formyltetrahydrofolate + H+ (R01655, EC 3.5.4.9). Catalysed by methylenetetrahydrofolate dehydrogenase (NADP+) / methenyltetrahydrofolate cyclohydrolase: GZL_03872, GZL_07770.
5,10-Methenyltetrahydrofolate => 5,10-Methylenetetrahydrofolate. 5,10-Methylenetetrahydrofolate + NADP+ <=> 5,10-Methenyltetrahydrofolate + NADPH (R01220, EC 1.5.1.5). Catalysed by methylenetetrahydrofolate dehydrogenase (NADP+) / methenyltetrahydrofolate cyclohydrolase: GZL_03872, GZL_07770.
5,10-Methylenetetrahydrofolate => 5-Methyltetrahydrofolate. 5-Methyltetrahydrofolate + NAD+ <=> 5,10-Methylenetetrahydrofolate + NADH + H+ (R07168, EC 1.5.1.54). Catalysed by methylenetetrahydrofolate reductase (NADH): GZL_06413.
Propanoyl-CoA => Propenoyl-CoA. Propanoyl-CoA + Oxygen <=> Propenoyl-CoA + Hydrogen peroxide (R12356, EC 1.3.3.6). Catalysed by acyl-CoA oxidase: GZL_08643.
3-Oxopropanoate => Acetyl-CoA. 3-Oxopropanoate + CoA + NAD+ <=> Acetyl-CoA + CO2 + NADH + H+ (R00705, EC 1.2.1.18, 1.2.1.27). Catalysed by malonate-semialdehyde dehydrogenase (acetylating) / methylmalonate-semialdehyde dehydrogenase: GZL_05704, GZL_08095.
3-Oxopropanoate => Acetyl-CoA. 3-Oxopropanoate + CoA + NADP+ <=> Acetyl-CoA + CO2 + NADPH + H+ (R00706, EC 1.2.1.18). Catalysed by malonate-semialdehyde dehydrogenase (acetylating) / methylmalonate-semialdehyde dehydrogenase: GZL_05704, GZL_08095.
O-Acetyl-L-serine + Hydrogen sulfide => L-Cysteine. O-Acetyl-L-serine + Hydrogen sulfide <=> L-Cysteine + Acetate (R00897, EC 2.5.1.47). Catalysed by cysteine synthase: GZL_07341.
D-Ribose 5-phosphate <=> 5-Phospho-alpha-D-ribose 1-diphosphate. ATP + D-Ribose 5-phosphate <=> AMP + 5-Phospho-alpha-D-ribose 1-diphosphate (R01049, EC 2.7.6.1). Catalysed by ribose-phosphate pyrophosphokinase: GZL_05330.
(Z)-But-2-ene-1,2,3-tricarboxylate <=> (2S,3R)-3-Hydroxybutane-1,2,3-tricarboxylate. (2S,3R)-3-Hydroxybutane-1,2,3-tricarboxylate <=> (Z)-But-2-ene-1,2,3-tricarboxylate + H2O (R04425, EC 4.2.1.99). Catalysed by aconitate hydratase A / 2-methylisocitrate dehydratase: GZL_02802.
Pyruvate => Acetyl-CoA. Pyruvate + CoA + NAD+ <=> Acetyl-CoA + CO2 + NADH + H+ (R00209, EC 1.2.1.104). Catalysed by pyruvate dehydrogenase E1 component: GZL_06116, GZL_06337; dihydrolipoyl dehydrogenase: GZL_02733, GZL_06340, GZL_08404; pyruvate dehydrogenase E2 component (dihydrolipoyllysine-residue acetyltransferase): GZL_06339.
Crotonoyl-CoA => Butanoyl-CoA. Butanoyl-CoA + NAD+ <=> Crotonoyl-CoA + NADH + H+ (R01171, EC 1.3.1.44). Catalysed by enoyl-[acyl-carrier protein] reductase / trans-2-enoyl-CoA reductase (NAD+): GZL_03844.
Butanoyl-CoA => Crotonoyl-CoA. Butanoyl-CoA + FAD <=> FADH2 + Crotonoyl-CoA (R01175, EC 1.3.3.6). Catalysed by acyl-CoA oxidase: GZL_08643.
Crotonoyl-CoA => Butanoyl-CoA. Butanoyl-CoA + NADP+ <=> Crotonoyl-CoA + NADPH + H+ (R09738, EC 1.3.1.86). Catalysed by crotonyl-CoA reductase: GZL_00064, GZL_02323, GZL_09198, GZL_09349.
(S)-3-Hydroxybutanoyl-CoA <=> Acetoacetyl-CoA. (S)-3-Hydroxybutanoyl-CoA + NADP+ <=> Acetoacetyl-CoA + NADPH + H+ (R01976, EC 1.1.1.157). Catalysed by 3-hydroxybutyryl-CoA dehydrogenase: GZL_02319, GZL_03365, GZL_04729, GZL_07103, GZL_08814.
2-Oxoglutarate => Succinyl-CoA. 2-Oxoglutarate + CoA + NAD+ <=> Succinyl-CoA + CO2 + NADH + H+ (R08549, EC 1.2.1.105). Catalysed by dihydrolipoyl dehydrogenase: GZL_02733, GZL_06340, GZL_08404; multifunctional 2-oxoglutarate metabolism enzyme: GZL_03424.
alpha-D-Glucose 6-phosphate <=> beta-D-Fructose 6-phosphate (R02740, EC 5.3.1.9). Catalysed by glucose-6-phosphate isomerase: GZL_06595.
L-Serine => Ammonia + Pyruvate. L-Serine <=> Pyruvate + Ammonia (R00220, EC 4.3.1.17, 4.3.1.19). Catalysed by L-serine dehydratase: GZL_03281; threonine dehydratase: GZL_03727.
Formate => CO2. Formate + NAD+ <=> H+ + CO2 + NADH (R00519, EC 1.17.1.9). Catalysed by formate dehydrogenase subunit gamma: GZL_08851.
D-Gluconic acid => 6-Phospho-D-gluconate. ATP + D-Gluconic acid <=> ADP + 6-Phospho-D-gluconate (R01737, EC 2.7.1.12). Catalysed by gluconokinase: GZL_03811.
Formaldehyde => Formate. S-(Hydroxymethyl)glutathione + NAD+ <=> S-Formylglutathione + NADH + H+ (R06983, EC 1.1.1.284). Catalysed by S-(hydroxymethyl)glutathione dehydrogenase / alcohol dehydrogenase: GZL_06210, GZL_06822.

[Other genes on the map]
GZL_08106: putative methylisocitrate lyase 2 [K03417; EC 4.1.3.30]

[Modules complete in this genome]
Serine biosynthesis, glycerate-3P => serine (M00020)
Citrate cycle, first carbon oxidation, oxaloacetate => 2-oxoglutarate (M00010)
Citrate cycle, second carbon oxidation, 2-oxoglutarate => oxaloacetate (M00011)
Glyoxylate cycle (M00012)
Glycolysis, core module involving three-carbon compounds (M00002)
Pentose phosphate pathway (Pentose phosphate cycle) (M00004)
PRPP biosynthesis, ribose-5P => PRPP (M00005)
Pentose phosphate pathway, oxidative phase, glucose-6P => ribulose-5P (M00006)
Glycolysis (Embden-Meyerhof pathway), glucose => pyruvate (M00001)
Pentose phosphate pathway, non-oxidative phase, fructose-6P => ribose-5P (M00007)
Citrate cycle (TCA cycle, Krebs cycle) (M00009)
Propanoyl-CoA metabolism, propanoyl-CoA => succinyl-CoA (M00741)
Glycine cleavage system (M00621)
Phosphate acetyltransferase-acetate kinase pathway, acetyl-CoA => acetate (M00579)
CAM (Crassulacean acid metabolism), dark (M00168)
Pyruvate oxidation, pyruvate => acetyl-CoA (M00307)
